Folate Metabolism in an organism or community that the file does not name
Subsystem of SRR9206497.asm1 (Gibbons-Lab/2021_microbiome_course_data), a genome-scale metabolic model of an organism or community that the file does not name. It holds 18 reactions and 20 genes.
The model file names no subsystems; reactions are grouped by the subsystem or pathway that their identifiers have in BiGG, VMH, KEGG or MetaCyc, so a group may be only a fragment of its pathway.

- 2-Amino-4-hydroxy-6-(erythro-1,2,3-trihydroxypropyl)dihydropteridine triphosphate + 3 H2O => Dihydroneopterin + 2 H+ + 3 Phosphate in the cytosol. Alkaline phosphatase  Dihydroneopterin (EC 3.1.3.1), encoded by k141_52_27 or k141_72_23.
- Folate + NADPH + H+ => 7,8-Dihydrofolate + NADP+ in the cytosol. Folate reductase (EC 1.5.1.3), encoded by k141_62_1.
- 5-Formiminotetrahydrofolate + 2 H+ => 5,10-Methenyltetrahydrofolate + Ammonium in the cytosol. Formimidoyltransferase cyclodeaminase reversible (EC 4.3.1.4), encoded by k141_23_6 or k141_23_8.
- H2O + 5,10-Methenyltetrahydrofolate <=> 10-Formyltetrahydrofolate + H+ in the cytosol. Methenyltetrahydrofolate cyclohydrolase (EC 1.5.1.15, 3.5.4.9), encoded by k141_23_8 or k141_32_3 or k141_90_42.
- 10-Formyltetrahydrofolate + H2O => Formate + H+ + 5,6,7,8-Tetrahydrofolate in the cytosol. Formyltetrahydrofolate deformylase (EC 3.5.1.10), encoded by k141_91_20.
- ATP + Formate + 5,6,7,8-Tetrahydrofolate => 10-Formyltetrahydrofolate + ADP + Phosphate in the cytosol. Formate-tetrahydrofolate ligase (EC 6.3.4.3), encoded by k141_32_3 or k141_90_42.
- Glycine + NAD+ + 5,6,7,8-Tetrahydrofolate => CO2 + 5,10-Methylenetetrahydrofolate + NADH + Ammonium in the cytosol. Glycine Cleavage System (EC 1.4.4.2, 1.8.1.4, 2.1.2.10), encoded by k141_45_30 or (k141_43_23 and k141_45_30 and k141_48_4) or (k141_36_109 and k141_43_23 and k141_45_30 and k141_48_4) or (k141_40_9 and k141_43_23 and k141_45_30 and k141_48_4).
- 5,10-Methylenetetrahydrofolate + NADP+ <=> 5,10-Methenyltetrahydrofolate + NADPH in the cytosol. Methylenetetrahydrofolate dehydrogenase (NADP) (EC 1.5.1.5), encoded by k141_32_3 or k141_90_42.
- H2O + 5,10-Methenyltetrahydrofolate => 10-Formyltetrahydrofolate + H+ in the cytosol. Methenyltetrahydrofolate cyclohydrolase (EC 1.5.1.15, 3.5.4.9), encoded by k141_32_3.
- H2O + 5,10-Methenyltetrahydrofolate => 5-Formyltetrahydrofolate + H+ in the cytosol. Tetrahydrofolate aminomethyltransferase (EC 2.1.2.10), encoded by k141_90_41.
- 5-Formyltetrahydrofolate + H+ => H2O + 5,10-Methenyltetrahydrofolate in the cytosol. Aminomethyltransferase (EC 2.1.2.10), encoded by k141_48_4.
- 5-Formyltetrahydrofolate + ATP => ADP + 5,10-Methenyltetrahydrofolate + Phosphate in the cytosol. 5 formethyltetrahydrofolate cyclo ligase (EC 6.3.3.2), encoded by k141_100_12.
- 5-Formyltetrahydrofolate + L-Glutamate => N-Formyl-L-glutamate + 5,6,7,8-Tetrahydrofolate in the cytosol. 5-Formyltetrahydrofolate (EC 2.1.2.5), encoded by k141_23_6.
- 5,10-Methylenetetrahydrofolate + NAD+ => 5,10-Methenyltetrahydrofolate + NADH in the cytosol. Methylenetetrahydrofolate dehydrogenase  NAD (EC 1.5.1.15), encoded by k141_32_3.
- 2 H+ + 5,10-Methylenetetrahydrofolate + NADH => 5-Methyltetrahydrofolate + NAD+ in the cytosol. 5,10-methylenetetrahydrofolate reductase (NADH) (EC 1.5.1.20), encoded by k141_16_23.
- 2 H+ + 5,10-Methylenetetrahydrofolate + NADPH => 5-Methyltetrahydrofolate + NADP+ in the cytosol. 5 10 methylenetetrahydrofolatereductase  NADPH (EC 1.5.1.20), encoded by k141_16_23 or k141_66_4.
- 2 Amino 4 hydroxy 6 hydroxymethyl 7 8 dihydropteridine + ATP => 2 Amino 4 hydroxy 6 hydroxymethyl 7 8 dihydropteridine diphosphate + AMP + H+ in the cytosol. 2-amino-4-hydroxy-6-hydroxymethyldihydropteridine diphosphokinase, encoded by k141_52_44 or k141_5_2.
- 2 Amino 4 hydroxy 6 hydroxymethyl 7 8 dihydropteridine diphosphate + 4-Aminobenzoate => Dihydropteroate + Diphosphate in the cytosol. Dihydropteroate synthase (EC 2.5.1.15), encoded by k141_72_13.